One subsystem of AGORA2 Campylobacter jejuni subsp jejuni P110B, a genome-scale metabolic model of Campylobacter jejuni subsp jejuni P110B, version 2.01: 3 reactions and 1 gene.

1. Glycodeoxycholate hydrolysis by bile salt hydrolase (EC 3.5.1.24), periplasmatic
   Glycodeoxycholic Acid + H2O -> deoxycholic acid + Glycine + H+  (periplasm)

2. rxn03289
   3alpha,7alpha,12alpha,24-Tetrahydroxy-5beta-cholestanoyl-CoA + NAD+ <-> 3alpha,7alpha,12alpha-trihydroxy-24-oxo-5beta-cholestan-26-oyl-CoA(4-) + H+ + NADH  (cytosol)
   Genes: WP_002858316.1

3. Taurodeoxycholate hydrolysis by bile salt hydrolase (EC 3.5.1.24), periplasmatic
   H2O + Taurodeoxycholic acid -> deoxycholic acid + Taurine  (periplasm)

Subsystem: Bile acid metabolism